Methane metabolism in an organism or community that the file does not name
Subsystem of mbry_add_from_modelseeddrf_1 (xinlia/BuildGEM), a genome-scale metabolic model of an organism or community that the file does not name. It holds 15 reactions and 8 genes.
The model file names no subsystems; reactions are grouped by the subsystem or pathway that their identifiers have in BiGG, VMH, KEGG or MetaCyc, so a group may be only a fragment of its pathway.

1. Methane,NADH:oxygen oxidoreductase (hydroxylating) (rxn00843_c0), EC 1.14.13.25
   Methane + NADH + O2 + H+ → H2O + NAD + Methanol  (cytosol)

2. methanol:ferricytochrome-c oxidoreductase (rxn14207_c0), EC 1.1.2.7
   2 Cytochrome c3+ + Methanol → Formaldehyde + 2 H+ + 2 Cytochrome c2+  (cytosol)

3. S-(hydroxymethyl)glutathione synthase (rxn04791_c0), EC 4.4.1.22
   GSH + Formaldehyde ⇌ S-(Hydroxymethyl)glutathione  (cytosol)

4. rxn07847 (rxn07847_c0), EC 4.2.1.147, 4.3.-.-
   Formaldehyde + H4MPT → H2O + 5,10-Methylenetetrahydromethanopterin  (cytosol)

5. 5,10-Methylenetetrahydromethanopterin:coenzyme-F420 oxidoreductase (rxn03079_c0), EC 1.12.98.2, 1.5.98.1, 1.5.99.9
   H+ + Coenzyme F420 + 5,10-Methylenetetrahydromethanopterin ⇌ Reduced coenzyme F420 + 5,10-Methenyltetrahydromethanopterin  (cytosol)
   Genes: B1812_RS17780 and B1812_RS17415

6. 5,10-Methenyltetrahydromethanopterin 10-hydrolase (decyclizing) (rxn02480_c0), EC 3.5.4.27
   H2O + 5,10-Methenyltetrahydromethanopterin ⇌ H+ + 5-Formyl-H4MPT  (cytosol)
   Genes: B1812_RS02320

7. Formylmethanofuran:5,6,7,8-tetrahydromethanopterin 5-formyltransferase (rxn02431_c0), EC 2.3.1.101
   Methanofuran + 5-Formyl-H4MPT → H+ + Formylmethanofuran + H4MPT  (cytosol)
   Genes: B1812_RS16050

8. rxn07849 (rxn07849_c0), EC 1.2.99.5
   H2O + Formylmethanofuran → Formate + Methanofuran  (cytosol)

9. Formylmethanofuran:(acceptor) oxidoreductase (rxn06294_c0), EC 1.2.99.5
   H2O + Formylmethanofuran + A → CO2 + Methanofuran + AH2  (cytosol)

10. 5,10-methylenetetrahydromethanopterin:glycine hydroxymethyltransferase (rxn15964_c0), EC 2.1.2.-, 2.1.2.1
   L-Serine + H4MPT → H2O + Glycine + 5,10-Methylenetetrahydromethanopterin  (cytosol)

11. rxn07848 (rxn07848_c0), EC 1.5.1.-
   NADP + 5,10-Methylenetetrahydromethanopterin → NADPH + 5,10-Methenyltetrahydromethanopterin  (cytosol)

12. methane,quinol:oxygen oxidoreductase (rxn16360_c0), EC 1.14.18.3
   Reduced quinone + O2 + Methane → C15602 + H2O + Methanol  (cytosol)

13. ATP:D-fructose-6-phosphate 1-phosphotransferase (rxn00545_c0), EC 2.7.1.11
   ATP + D-fructose-6-phosphate → ADP + H+ + D-fructose-1,6-bisphosphate  (cytosol)
   Genes: B1812_RS09300

14. D-Fructose-1,6-bisphosphate 1-phosphohydrolase (rxn00549_c0), EC 3.1.3.11
   H2O + D-fructose-1,6-bisphosphate → Phosphate + D-fructose-6-phosphate  (cytosol)
   Genes: B1812_RS17990

15. D-fructose-1,6-bisphosphate D-glyceraldehyde-3-phosphate-lyase (glycerone-phosphate-forming) (rxn00786_c0), EC 4.1.2.13
   D-fructose-1,6-bisphosphate ⇌ Glycerone-phosphate + Glyceraldehyde3-phosphate  (cytosol)
   Genes: B1812_RS11350 or B1812_RS09130

Genes: B1812_RS09300, B1812_RS17990, B1812_RS11350, B1812_RS09130, B1812_RS16050, B1812_RS17780, B1812_RS17415, B1812_RS02320